A KEGG organism pathway
Organism: Streptococcus pneumoniae A026 (serotype 19F) (Prokaryotes > Bacteria > Bacilli > Streptococcus)
The steps and any description are KEGG's general ones. This genome's genes are matched to them by orthology.

## Reaction sequence 1 (genes listed for only part of it)
(1) D-Glucose 1-phosphate => UDP-glucose. UTP + D-Glucose 1-phosphate <=> Diphosphate + UDP-glucose (R00289, EC 2.7.7.9). Catalysed by UTP--glucose-1-phosphate uridylyltransferase: T308_10005.
(2) UDP-glucose => Amylose. Reaction R00292. No gene is listed for this step.
(3) From the substrate of step 1: D-Glucose 1-phosphate => ADP-glucose. ATP + D-Glucose 1-phosphate <=> Diphosphate + ADP-glucose (R00948, EC 2.7.7.27). Catalysed by glucose-1-phosphate adenylyltransferase: glgC (T308_05440), T308_05445.
(4) ADP-glucose => Amylose. ADP-glucose + Amylose <=> ADP + Amylose (R02421, EC 2.4.1.21). Catalysed by starch synthase: T308_05450.
(5) Amylose <=> Starch (R02110, EC 2.4.1.18). Catalysed by 1,4-alpha-glucan branching enzyme: T308_05435.

## Reaction sequence 2
(1) Starch => D-Glucose 1-phosphate. Starch + Orthophosphate <=> Amylose + D-Glucose 1-phosphate (R02111, EC 2.4.1.1). Catalysed by glycogen phosphorylase: T308_10075; 4-alpha-glucanotransferase: T308_10080; pullulanase: T308_05425.
(2) D-Glucose 1-phosphate <=> D-Glucose 6-phosphate (R08639, EC 5.4.2.2). Catalysed by phosphoglucomutase: T308_06785.

## Further reactions
D-Glucose => D-Glucose 6-phosphate. ATP + D-Glucose <=> ADP + D-Glucose 6-phosphate (R00299, EC 2.7.1.2). Catalysed by glucokinase: T308_03155.
D-Glucose 6-phosphate <=> D-Fructose 6-phosphate (R00771, EC 5.3.1.9). Catalysed by glucose-6-phosphate isomerase: pgi (T308_09895).
alpha,alpha'-Trehalose 6-phosphate => D-Glucose + D-Glucose 6-phosphate. H2O + alpha,alpha'-Trehalose 6-phosphate <=> D-Glucose + D-Glucose 6-phosphate (R00837, EC 3.2.1.93). Catalysed by trehalose-6-phosphate hydrolase: T308_08550.
alpha,alpha-Trehalose => alpha,alpha'-Trehalose 6-phosphate. alpha,alpha-Trehalose + Protein N(pi)-phospho-L-histidine <=> alpha,alpha'-Trehalose 6-phosphate + Protein histidine (R02780, EC 2.7.1.201). Catalysed by trehalose PTS system EIIBC or EIIBCA component: T308_08555.
Cellobiose => 6-Phospho-beta-D-glucosyl-(1,4)-D-glucose. Protein N(pi)-phospho-L-histidine + Cellobiose <=> Protein histidine + 6-Phospho-beta-D-glucosyl-(1,4)-D-glucose (R11172, EC 2.7.1.205). Catalysed by cellobiose PTS system EIIA component: T308_01210, T308_01545, T308_09585; cellobiose PTS system EIIB component: T308_01215, celB (T308_01535), T308_09580; cellobiose PTS system EIIC component: T308_01220, celD (T308_01555).
6-Phospho-beta-D-glucosyl-(1,4)-D-glucose => D-Glucose 6-phosphate + D-Glucose. 6-Phospho-beta-D-glucosyl-(1,4)-D-glucose + H2O <=> D-Glucose + D-Glucose 6-phosphate (R00839, EC 3.2.1.86). Catalysed by 6-phospho-beta-glucosidase: T308_01295, T308_01525, T308_02735, T308_09570.
Starch <=> Dextrin + Maltose (R02112, EC 3.2.1.1). Catalysed by alpha-amylase: T308_04120.
Maltose => Maltose 6'-phosphate. Protein N(pi)-phospho-L-histidine + Maltose <=> Protein histidine + Maltose 6'-phosphate (R04111, EC 2.7.1.208). Catalysed by maltose PTS system EIICB or EIICBA component: T308_03545.
Maltose 6'-phosphate => Maltose. Maltose 6'-phosphate + H2O <=> Maltose + Orthophosphate (R10486, EC 3.1.3.90). Catalysed by maltose 6'-phosphate phosphatase: T308_03550.
Maltose => D-Glucose + Amylose. Amylose + n D-Glucose <=> n Maltose (R05196, EC 2.4.1.25). Catalysed by 4-alpha-glucanotransferase: T308_10080.
Maltodextrin => Maltose. Maltodextrin + H2O <=> Maltose (R11262, EC 3.2.1.1). Catalysed by alpha-amylase: T308_04120.
Sucrose => D-Glucose + D-Fructose. Sucrose + H2O <=> D-Fructose + D-Glucose (R00801, EC 3.2.1.26). Catalysed by beta-fructofuranosidase: T308_07870, T308_08135.
D-Fructose => D-Fructose 6-phosphate. ATP + D-Fructose <=> ADP + D-Fructose 6-phosphate (R00760, EC 2.7.1.4). Catalysed by fructokinase: T308_07860.
Sucrose <=> D-Fructose + D-Glucose 1-phosphate. Sucrose + Orthophosphate <=> D-Fructose + D-Glucose 1-phosphate (R00803, EC 2.4.1.7). Catalysed by sucrose phosphorylase: T308_08615.
Sucrose => Sucrose 6-phosphate. Sucrose + Protein N(pi)-phospho-L-histidine <=> Sucrose 6-phosphate + Protein histidine (R00811, EC 2.7.1.211). Catalysed by sucrose PTS system EIIBCA or EIIBC component: T308_07865.
Sucrose 6-phosphate => D-Fructose + D-Glucose 6-phosphate. Sucrose 6-phosphate + H2O <=> D-Fructose + D-Glucose 6-phosphate (R03921, EC 3.2.1.26). Catalysed by beta-fructofuranosidase: T308_07870, T308_08135.

The pathway described above: Starch and sucrose metabolism - Streptococcus pneumoniae A026 (serotype 19F)
KEGG pathway spnn00500
Class: Metabolism > Carbohydrate metabolism

## Modules complete in this genome
Glycogen degradation, glycogen => glucose-6P (M00855)
Glycogen biosynthesis, glucose-1P => glycogen/starch (M00854)
